AGORA2 Mycobacterium abscessus 4S 0303: Pentose phosphate pathway
Organism: Mycobacterium abscessus 4S 0303
17 reactions and 15 genes.
Reactions are grouped by the subsystem they have in other AGORA2 strains.

1. Deoxyribokinase (DRBK), EC 2.7.1.15
   ATP + 2-deoxy-D-ribose => 2-deoxy-D-ribose 5-phosphate(2-) + ADP + proton  (cytoplasm)
   Genes: HJ81_RS13850

2. 2-Deoxy-D-ribose-5-phosphate acetaldehyde-lyase (DRPAr), EC 4.1.2.4
   2-deoxy-D-ribose 5-phosphate(2-) <=> Acetaldehyde + Glyceraldehyde 3-phosphate  (cytoplasm)
   Genes: HJ81_RS04370

3. Transaldolase (TALA), EC 2.2.1.2
   Glyceraldehyde 3-phosphate + Sedoheptulose 7-phosphate <=> D-Erythrose 4-phosphate + D-Fructose 6-phosphate  (cytoplasm)
   Genes: 1001722.3.2461_41.peg

4. Sedoheptulose 1,7-bisphosphate D-glyceraldehyde-3-phosphate-lyase (FBA3), EC 4.1.2.13
   Sedoheptulose 1,7-bisphosphate <=> Dihydroxyacetone phosphate + D-Erythrose 4-phosphate  (cytoplasm)
   Genes: HJ81_RS03320

5. Transketolase (TKT2), EC 2.2.1.1
   D-Erythrose 4-phosphate + D-xylulose 5-phosphate(2-) <=> D-Fructose 6-phosphate + Glyceraldehyde 3-phosphate  (cytoplasm)
   Genes: 1001722.3.2460_42.peg

6. Transketolase (TKT1), EC 2.2.1.1
   alpha-D-Ribose 5-phosphate + D-xylulose 5-phosphate(2-) <=> Glyceraldehyde 3-phosphate + Sedoheptulose 7-phosphate  (cytoplasm)
   Genes: 1001722.3.2460_42.peg

7. ATPSedoheptulose 7-phosphate 1-phosphotransferase (PFK_3), EC 2.7.1.11
   ATP + Sedoheptulose 7-phosphate => ADP + proton + Sedoheptulose 1,7-bisphosphate  (cytoplasm)
   Genes: HJ81_RS08285

8. beta-D-Glucose-6-phosphateNADP+ 1-oxoreductase (G6PBDH), EC 1.1.1.49
   beta-D-glucose 6-phosphate + Nicotinamide adenine dinucleotide phosphate <=> 6-phospho-D-glucono-1,5-lactone + proton + Nicotinamide adenine dinucleotide phosphate - reduced  (cytoplasm)
   Genes: 1001722.3.2462_46.peg

9. 6-Phosphogluconolactonase (PGL), EC 3.1.1.31
   6-phospho-D-glucono-1,5-lactone + Water => 6-Phospho-D-gluconate + proton  (cytoplasm)
   Genes: 1001722.3.2464_31.peg

10. Phosphogluconate Dehydrogenase (GND), EC 1.1.1.351, 1.1.1.44
   6-Phospho-D-gluconate + Nicotinamide adenine dinucleotide phosphate => Carbon dioxide + Nicotinamide adenine dinucleotide phosphate - reduced + D-ribulose 5-phosphate(2-)  (cytoplasm)
   Genes: 1001722.3.24_18.peg or 1001722.3.4717_18.peg

11. Ribulose 5-Phosphate 3-Epimerase (RPE), EC 5.1.3.1
   D-ribulose 5-phosphate(2-) <=> D-xylulose 5-phosphate(2-)  (cytoplasm)
   Genes: HJ81_RS10885

12. D-Xylulose 5-phosphate D-glyceraldehyde-3-phosphate-lyase (XU5PG3PL), EC 4.1.2.22
   hydrogenphosphate + D-xylulose 5-phosphate(2-) => Acetyl phosphate + Glyceraldehyde 3-phosphate + Water  (cytoplasm)
   Genes: HJ81_RS12300

13. Ribose-5-Phosphate Isomerase (RPI), EC 5.3.1.6
   alpha-D-Ribose 5-phosphate <=> D-ribulose 5-phosphate(2-)  (cytoplasm)
   Genes: 1001722.3.1838_40.peg

14. glucose 6-phosphate dehydrogenase (G6PDH2)
   D-Glucose 6-phosphate + Nicotinamide adenine dinucleotide phosphate => 6-phospho-D-glucono-1,5-lactone + proton + Nicotinamide adenine dinucleotide phosphate - reduced  (cytoplasm)
   Genes: 1001722.3.2462_46.peg

15. gluconokinase (GNK), EC 2.7.1.12
   ATP + D-gluconate => 6-Phospho-D-gluconate + ADP + proton  (cytoplasm)
   Genes: HJ81_RS06565

16. Ribokinase (RBK), EC 2.7.1.15
   ATP + D-ribose => ADP + proton + alpha-D-Ribose 5-phosphate  (cytoplasm)
   Genes: HJ81_RS13850

17. Phosphoribosylpyrophosphate Synthetase (PRPPS), EC 2.7.6.1
   ATP + alpha-D-Ribose 5-phosphate <=> AMP + proton + 5-Phospho-alpha-D-ribose 1-diphosphate  (cytoplasm)
   Genes: HJ81_RS16180